Cardiolipin Biosynthesis CL(15:0/i-19:0/a-25:0/a-25:0) (SMP0279848)

Organism: Mus musculus
Category: Metabolite Pathway / Metabolic

Summary:
Cardiolipin (CL) is an important component of the inner mitochondrial membrane where it constitutes about 20% of the total lipid composition. It is essential for the optimal function of numerous enzymes that are involved in mitochondrial energy metabolism (Wikipedia). Cardiolipin biosynthesis occurs mainly in the mitochondria, but there also exists an alternative synthesis route for CDP-diacylglycerol that takes place in the endoplasmic reticulum. This second route may supplement this pathway. All membrane-localized enzymes are coloured dark green in the image. First, dihydroxyacetone phosphate (or glycerone phosphate) from glycolysis is used by the cytosolic enzyme glycerol-3-phosphate dehydrogenase [NAD(+)] to synthesize sn-glycerol 3-phosphate. Second, the mitochondrial outer membrane enzyme glycerol-3-phosphate acyltransferase esterifies an acyl-group to the sn-1 position of sn-glycerol 3-phosphate to form 1-acyl-sn-glycerol 3-phosphate (lysophosphatidic acid or LPA). Third, the enzyme 1-acyl-sn-glycerol-3-phosphate acyltransferase converts LPA into phosphatidic acid (PA or 1,2-diacyl-sn-glycerol 3-phosphate) by esterifying an acyl-group to the sn-2 position of the glycerol backbone. PA is then transferred to the inner mitochondrial membrane to continue cardiolipin synthesis. Fourth, magnesium-dependent phosphatidate cytidylyltransferase catalyzes the conversion of PA into CDP-diacylglycerol. Fifth, CDP-diacylglycerol--glycerol-3-phosphate 3-phosphatidyltransferase synthesizes phosphatidylglycerophosphate (PGP). Sixth, phosphatidylglycerophosphatase and protein-tyrosine phosphatase dephosphorylates PGP to form phosphatidylglycerol (PG). Last, cardiolipin synthase catalyzes the synthesis of cardiolipin by transferring a phosphatidyl group from a second CDP-diacylglycerol to PG. It requires a divalent metal cation cofactor.

Reactions among these elements:
1. Dihydroxyacetone phosphate + NADH => Glycerol 3-phosphate + NAD; enzyme: Glycerol-3-phosphate dehydrogenase [NAD(+)], cytoplasmic (Gpd1)
2. Pentadecanoyl-CoA + Glycerol 3-phosphate => Coenzyme A + LysoPA(15:0/0:0); enzyme: Glycerol-3-phosphate acyltransferase (Gpam), glycerol-3-phosphate acyltransferase

Proteins:
Glycerol-3-phosphate dehydrogenase [NAD(+)], cytoplasmic (Gpd1, P13707); Glycerol-3-phosphate dehydrogenase [NAD(+)], cytoplasmic (Gpd1, Q5DTS5); 1-Acyl-sn-glycerol-3-phosphate acyltransferase epsilon (Agpat5, Q9D1E8); 1-acyl-sn-glycerol-3-phosphate acyltransferase epsilon (Agpat5, Q8CGN6); Phosphatidate cytidylyltransferase 2 (Cds2, Q99L43); Phosphatidate cytidylyltransferase 2 (Cds2, Q6NSU1); CDP-diacylglycerol--glycerol-3-phosphate 3-phosphatidyltransferase, mitochondrial (Pgs1, Q8BHF7); CDP-diacylglycerol--glycerol-3-phosphate 3-phosphatidyltransferase, mitochondrial (Pgs1, Q8R4R7); Phosphatidylglycerophosphatase and protein-tyrosine phosphatase 1 (Ptpmt1, Q66GT5); Phosphatidylglycerophosphatase and protein-tyrosine phosphatase 1 (Ptpmt1, Q9D622); Glycerol-3-phosphate acyltransferase; Cardiolipin synthase

Genes in the diagram:
Gpam, Crls1

Metabolites:
CDP-DG(a-25:0/a-25:0); Coenzyme A; Cytidine monophosphate; Cytidine triphosphate; Dihydroxyacetone phosphate; Glycerol 3-phosphate; Hydrogen Ion; Isononadecanoyl-CoA; LysoPA(15:0/0:0); NAD; NADH; Pentadecanoyl-CoA; PG(16:0/16:0); PGP(15:0/i-19:0); Phosphate; Pyrophosphate; Water

References:
PMID 3027100, PMID 3755721, PMID 3015943, PMID 1721057, PMID 16682971, PMID 16141072